Purine metabolism in Acidaminococcus sp. CAG:542 (metagenomic species pangenome msp_0744)
Subsystem of Gut microbiome atlas model msp_0744, a genome-scale metabolic model of Acidaminococcus sp. CAG:542 (metagenomic species pangenome msp_0744). It holds 58 reactions.
The model file names no subsystems; reactions are grouped by the subsystem or pathway that their identifiers have in BiGG, VMH, KEGG or MetaCyc, so a group may be only a fragment of its pathway.

reaction | equation | compartment | EC | gene rule | PMID
rxn00062: ATP phosphohydrolase (protein-secreting) | H2O + ATP => ADP + Phosphate + H+ | cytosol | 3.6.1.3, 3.6.1.5, 3.6.1.8, 3.6.1.15, 3.6.3.1, 3.6.3.2, 3.6.3.3, 3.6.3.4, 3.6.3.5, 3.6.3.6, 3.6.3.7, 3.6.3.8, 3.6.3.9, 3.6.3.10, 3.6.3.11, 3.6.3.12, 3.6.3.14, 3.6.3.15, 3.6.3.16, 3.6.3.17, 3.6.3.18, 3.6.3.19, 3.6.3.20, 3.6.3.21, 3.6.3.22, 3.6.3.23, 3.6.3.24, 3.6.3.25, 3.6.3.26, 3.6.3.27, 3.6.3.28, 3.6.3.29, 3.6.3.30, 3.6.3.31, 3.6.3.32, 3.6.3.33, 3.6.3.34, 3.6.3.35, 3.6.3.36, 3.6.3.37, 3.6.3.38, 3.6.3.39, 3.6.3.40, 3.6.3.41, 3.6.3.42, 3.6.3.43, 3.6.3.44, 3.6.3.46, 3.6.3.47, 3.6.3.48, 3.6.3.49, 3.6.3.50, 3.6.3.51, 3.6.3.52, 3.6.3.53, 3.6.4.1, 3.6.4.2, 3.6.4.3, 3.6.4.4, 3.6.4.5, 3.6.4.6, 3.6.4.7, 3.6.4.8, 3.6.4.9, 3.6.4.10, 3.6.4.11, 3.6.1.- | - | -
rxn00065: ATP pyrophosphate-lyase (cyclizing) | ATP => PPi + cAMP | cytosol | 4.6.1.1 | - | -
rxn00140: Adenosine 3',5'-phosphate 5'-nucleotidohydrolase | H2O + cAMP => AMP | cytosol | 3.1.4.17 | - | -
rxn00097: ATP:AMP phosphotransferase | ATP + AMP <=> 2 ADP | cytosol | 2.7.4.3 | - | -
rxn00131: AMP phosphoribohydrolase | H2O + AMP <=> ribose-5-phosphate + Adenine | cytosol | 3.2.2.4 | - | -
rxn00139: AMP:pyrophosphate phosphoribosyltransferase | PRPP + Adenine => PPi + AMP | cytosol | 2.4.2.7, 2.4.2.8 | - | -
rxn00926: Adenine aminohydrolase | H2O + H+ + Adenine => NH3 + HYXN | cytosol | 3.5.4.2 | - | -
rxn00836: IMP:pyrophosphate phosphoribosyltransferase | PRPP + HYXN => PPi + IMP | cytosol | 2.4.2.8 | - | -
rxn00831: Inosine 5'-monophosphate phosphohydrolase | H2O + IMP => Phosphate + H+ + Inosine | cytosol | 3.1.3.5, 3.1.3.5 | - | -
rxn01299: Inosine ribohydrolase | H2O + Inosine <=> D-Ribose + HYXN | cytosol | 3.2.2.1, 3.2.2.2, 3.2.2.8 | - | -
rxn00927: Adenosine ribohydrolase | H2O + Adenosine <=> D-Ribose + Adenine | cytosol | 3.2.2.1, 3.2.2.7, 3.2.2.8 | - | -
rxn01226: Guanosine ribohydrolase | H2O + Guanosine <=> D-Ribose + Guanine | cytosol | 3.2.2.1, 3.2.2.8 | - | -
rxn01545: Xanthosine ribohydrolase | H2O + Xanthosine <=> D-Ribose + XAN | cytosol | 3.2.2.1, 3.2.2.8 | - | -
rxn01544: XMP:pyrophosphate phosphoribosyltransferase | PRPP + XAN => PPi + XMP | cytosol | 2.4.2.22, 2.4.2.8 | - | -
rxn00834: IMP:NAD+ oxidoreductase | H2O + NAD + IMP <=> NADH + H+ + XMP | cytosol | 1.1.1.205 | - | -
rxn00916: Xanthosine-5'-phosphate:ammonia ligase (AMP-forming) | ATP + NH3 + XMP <=> PPi + AMP + H+ + GMP | cytosol | 6.3.4.1, 6.3.5.2 | - | -
rxn00239: ATP:(d)GMP phosphotransferase | ATP + GMP <=> ADP + GDP | cytosol | 2.7.4.8 | - | -
rxn00913: Guanosine 5'-monophosphate phosphohydrolase | H2O + GMP => Phosphate + H+ + Guanosine | cytosol | 3.1.3.5, 3.1.3.5 | - | -
rxn00917: Xanthosine-5'-phosphate:L-glutamine amido-ligase (AMP-forming) | H2O + ATP + L-Glutamine + XMP => PPi + AMP + L-Glutamate + H+ + GMP | cytosol | 6.3.5.2 | - | -
rxn01961: Xanthosine 5'-phosphate phosphohydrolase | H2O + XMP => Phosphate + H+ + Xanthosine | cytosol | 3.1.3.5, 3.1.3.5 | - | -
rxn00915: GMP:pyrophosphate phosphoribosyltransferase | PRPP + Guanine => PPi + GMP | cytosol | 2.4.2.7, 2.4.2.8, 2.4.2.22 | - | -
rxn01225: Guanine aminohydrolase | H2O + H+ + Guanine => NH3 + XAN | cytosol | 3.5.4.3 | - | -
rxn01446: Deoxyguanosine:orthophosphate ribosyltransferase | Phosphate + H+ + Deoxyguanosine <=> Guanine + deoxyribose-1-phosphate | cytosol | 2.4.2.1, 2.4.2.4 | - | -
rxn00832: IMP 1,2-hydrolase (decyclizing) | H2O + IMP <=> FAICAR | cytosol | 3.5.4.10 | - | -
rxn00838: IMP:L-aspartate ligase (GDP-forming) | GTP + L-Aspartate + IMP <=> Phosphate + GDP + 2 H+ + Adenylosuccinate | cytosol | 6.3.4.4 | - | -
rxn00800: N6-(1,2-Dicarboxyethyl)AMP AMP-lyase | Adenylosuccinate <=> AMP + Fumarate | cytosol | 4.3.2.2 | - | -
rxn03136: 1-(5'-Phosphoribosyl)-5-amino-4-(N-succinocarboxamide)-imidazole | SAICAR <=> Fumarate + AICAR | cytosol | 4.3.2.2 | - | -
rxn03137: 10-Formyltetrahydrofolate:5'-phosphoribosyl-5-amino-4- | 10-Formyltetrahydrofolate + AICAR => Tetrahydrofolate + FAICAR | cytosol | 2.1.2.3 | - | -
rxn00132: Adenosine 5'-monophosphate phosphohydrolase | H2O + AMP => Phosphate + H+ + Adenosine | cytosol | 3.1.3.5, 3.1.3.5 | - | -
rxn00301: Guanosine 5'-triphosphate pyrophosphohydrolase | H2O + GTP => PPi + GMP | cytosol | 3.6.1.8, 3.6.1.19 | - | -
rxn00303: ATP:GTP 3'-pyrophosphotransferase | ATP + GTP => AMP + Guanosine 5'-triphosphate,3'-diphosphate | cytosol | 2.7.6.5 | - | -
rxn02449: Guanosine 3'-diphosphate 5'-triphosphate 5'-phosphohydrolase | H2O + Guanosine 5'-triphosphate,3'-diphosphate => Phosphate + H+ + Guanosine 3',5'-bis(diphosphate) | cytosol | 3.6.1.11, 3.6.1.40 | - | -
rxn00304: GTP:pyruvate O2-phosphotransferase | GDP + Phosphoenolpyruvate => Pyruvate + GTP | cytosol | 2.7.1.40 | - | -
rxn00307: GTP pyrophosphate-lyase (cyclizing) | GTP => PPi + cGMP | cytosol | 4.6.1.1, 4.6.1.2 | - | -
rxn00514: Inosine 5'-triphosphate pyrophosphohydrolase | H2O + ITP => PPi + IMP | cytosol | 3.6.1.8, 3.6.1.19 | - | -
rxn00775: ADPribose ribophosphohydrolase | H2O + ADPribose => AMP + ribose-5-phosphate | cytosol | 3.6.1.13 | - | -
rxn00790: 5-Phosphoribosylamine:pyrophosphate phosphoribosyltransferase | H2O + L-Glutamine + PRPP => PPi + L-Glutamate + 5-Phosphoribosylamine | cytosol | 2.4.2.14 | - | -
rxn02895: 5-Phospho-D-ribosylamine:glycine ligase (ADP-forming) | ATP + Glycine + 5-Phosphoribosylamine => ADP + Phosphate + H+ + GAR | cytosol | 6.3.4.13 | - | -
rxn03004: 10-Formyltetrahydrofolate:5'-phosphoribosylglycinamide | 10-Formyltetrahydrofolate + GAR => H+ + Tetrahydrofolate + N-Formyl-GAR | cytosol | 2.1.2.2 | - | -
rxn03084: 5'-Phosphoribosylformylglycinamide:L-glutamine amido-ligase | H2O + ATP + L-Glutamine + N-Formyl-GAR => ADP + Phosphate + L-Glutamate + H+ + 5'-Phosphoribosylformylglycinamidine | cytosol | 6.3.5.3 | - | -
rxn02937: 2-(Formamido)-N1-(5-phosphoribosyl)acetamidine cyclo-ligase | ATP + 5'-Phosphoribosylformylglycinamidine <=> ADP + Phosphate + H+ + AIR | cytosol | 6.3.3.1 | - | -
rxn01747: allantoate amidinohydrolase (decarboxylating) | H2O + 2 H+ + Allantoate => CO2 + NH3 + Ureidoglycine | cytosol | 3.5.3.9 | - | -
rxn01962: XTP pyrophosphohydrolase | H2O + XTP => PPi + XMP | cytosol | 3.6.1.19 | - | -
rxn02518: 2'-Deoxyinosine-5'-triphosphate pyrophosphohydrolase | H2O + dITP => PPi + dIMP | cytosol | 3.6.1.19 | - | -
rxn02521: 2',3'-Cyclic AMP 3'-nucleotidohydrolase | H2O + 2',3'-Cyclic AMP => 3'-AMP | cytosol | 3.1.4.16 | - | -
rxn01139: 3'-Adenosine monophosphate phosphohydrolase | H2O + 3'-AMP => Phosphate + H+ + Adenosine | cytosol | 3.1.3.6 | - | -
rxn02761: (S)(+)-Allantoin racemase | Allantoin <=> (R)-Allantoin | cytosol | 5.1.99.3 | - | -
rxn03039: 1-(5'-Phosphoribosyl)-5-amino-4-imidazolecarboxamide:pyrophosphate | PRPP + 5-Amino-4-imidazolecarboxyamide => PPi + AICAR | cytosol | 2.4.2.7 | - | -
rxn03147: 1-(5-Phosphoribosyl)-5-amino-4-carboxyimidazole:L-aspartate ligase | ATP + L-Aspartate + 5'-Phosphoribosyl-4-carboxy-5-aminoimidazole => ADP + Phosphate + 2 H+ + SAICAR | cytosol | 6.3.2.6 | - | -
rxn03483: 2',3'-Cyclic GMP 3'-nucleotidohydrolase | H2O + 2',3'-Cyclic GMP => Gp | cytosol | 3.1.4.16 | - | -
rxn01549: Guanosine 3'-phosphate phosphohydrolase | H2O + Gp => Phosphate + H+ + Guanosine | cytosol | 3.1.3.6 | - | -
rxn05115: 5-carboxyamino-1-(5-phospho-D-ribosyl)imidazole carboxymutase | 5'-Phosphoribosyl-4-carboxy-5-aminoimidazole => H+ + 5-phosphoribosyl-5-carboxyaminoimidazole | cytosol | 5.4.99.18 | - | -
rxn05234: Ribonucleotide reductase: GTP | GTP + trdrd => H2O + dGTP + trdox | cytosol | 1.17.4.2 | - | -
rxn01351: 2'-Deoxyguanosine 5'-triphosphate pyrophosphohydrolase | H2O + dGTP => PPi + dGMP | cytosol | 3.6.1.19 | - | -
rxn01445: 2'-Deoxyguanosine 5'-monophosphate phosphohydrolase | H2O + dGMP => Phosphate + H+ + Deoxyguanosine | cytosol | 3.1.3.5, 3.1.3.5 | - | -
rxn01352: dGTP triphosphohydrolase | H+ + Deoxyguanosine + Triphosphate => H2O + dGTP | cytosol | 3.1.5.1 | - | -
rxn01509: ATP:(d)GMP phosphotransferase | ATP + dGMP <=> ADP + dGDP | cytosol | 2.7.4.12, 2.7.4.8 | - | -
rxn01354: dATP:pyruvate O2-phosphotransferase | Phosphoenolpyruvate + dGDP => Pyruvate + dGTP | cytosol | 2.7.1.40 | - | -